Histidine metabolism in Methanococcus maripaludis (strain C7 / ATCC BAA-1331)
Subsystem of Path2Models BMID000000141190, a genome-scale metabolic model of Methanococcus maripaludis (strain C7 / ATCC BAA-1331). It holds 10 reactions and 19 genes.
The model assigns no subsystems; reactions are grouped by the KEGG pathway of their KEGG reaction, so a group may be only a fragment of its pathway. Arrows are two-way because the pipeline did not curate directions.

reaction | equation | compartment | EC | gene rule | PMID
1-(5-phospho-D-ribosyl)-ATP:diphosphate phospho-alpha-D-ribosyl-transferase | ATP + 5-phosphoribosyl diphosphate <-> diphosphate(3-) + 1-(5-phospho-D-ribosyl)-ATP | intracellular | 2.4.2.17 | MmarC7_0194 or MetaCyc_GHHL_195_MONOMER | -
Phosphoribosyl-ATP pyrophosphohydrolase | H(+) + diphosphate(3-) + 1-(5-phosphoribosyl)-5'-AMP <-> 1-(5-phospho-D-ribosyl)-ATP + H2O | intracellular | 3.6.1.31 | MmarC7_1048 or MetaCyc_GHHL_1077_MONOMER | -
5-Amino-2-oxopentanoate:2-oxoglutarate aminotransferase | 3-(imidazol-4-yl)-2-oxopropyl phosphate(2-) + L-glutamate <-> L-histidinol phosphate(1-) + 2-oxoglutarate | intracellular | 2.6.1.9 | MmarC7_0463 or MetaCyc_GHHL_465_MONOMER | -
L-Histidinol-phosphate phosphohydrolase | L-histidinol(1+) + phosphate <-> L-histidinol phosphate(1-) + H2O | intracellular | 3.1.3.15 | MetaCyc_GHHL_1613_MONOMER | -
D-erythro-1-(Imidazol-4-yl)glycerol 3-phosphate hydro-lyase | 3-(imidazol-4-yl)-2-oxopropyl phosphate(2-) + H2O <-> D-erythro-1-(imidazol-4-yl)glycerol 3-phosphate(2-) | intracellular | 4.2.1.19 | MmarC7_1567 or MetaCyc_GHHL_1613_MONOMER | -
R04558 | H(+) + D-erythro-1-(imidazol-4-yl)glycerol 3-phosphate(2-) + 5-amino-1-(5-phospho-D-ribosyl)imidazole-4-carboxamide(2-) + L-glutamate <-> 5-[(5-phospho-1-deoxy-D-ribulos-1-ylimino)methylamino]-1-(5-phospho-D-ribosyl)imidazole-4-carboxamide + L-glutamine zwitterion | intracellular | 2.4.2.-, 4.1.3.- | MmarC7_0997 or MmarC7_1259 or MetaCyc_GHHL_1299_MONOMER | -
N-(5'-Phospho-D-ribosylformimino)-5-amino-1- (5''-phospho-D-ribosyl)-4-imidazolecarboxamide ketol-isomerase | 1-(5-phospho-D-ribosyl)-5-[(5-phospho-D-ribosylamino)methylideneamino]imidazole-4-carboxamide(4-) <-> 5-[(5-phospho-1-deoxy-D-ribulos-1-ylimino)methylamino]-1-(5-phospho-D-ribosyl)imidazole-4-carboxamide | intracellular | 5.3.1.16 | MmarC7_0965 or MmarC7_1415 or MetaCyc_GHHL_1460_MONOMER or MetaCyc_GHHL_1016_MONOMER | -
1-(5-phospho-D-ribosyl)-AMP 1,6-hydrolase | 1-(5-phospho-D-ribosyl)-5-[(5-phospho-D-ribosylamino)methylideneamino]imidazole-4-carboxamide(4-) <-> 1-(5-phosphoribosyl)-5'-AMP + H2O | intracellular | 3.5.4.19 | MmarC7_1283 or MetaCyc_GHHL_1323_MONOMER | -
L-histidinal:NAD+ oxidoreductase | H2O + L-histidinal + NAD(+) <-> 2 H(+) + NADH(2-) + L-histidine zwitterion | intracellular | 1.1.1.23 | MmarC7_0213 or MetaCyc_GHHL_214_MONOMER | -
L-Histidinol:NAD+ oxidoreductase | H(+) + NADH(2-) + L-histidinal <-> L-histidinol(1+) + NAD(+) | intracellular | 1.1.1.23 | MmarC7_0213 or MetaCyc_GHHL_214_MONOMER | -

Genes: MmarC7_0194, MetaCyc_GHHL_195_MONOMER, MmarC7_0213, MetaCyc_GHHL_214_MONOMER, MmarC7_0463, MetaCyc_GHHL_465_MONOMER, MmarC7_1567, MetaCyc_GHHL_1613_MONOMER, MmarC7_0965, MmarC7_1415, MetaCyc_GHHL_1460_MONOMER, MetaCyc_GHHL_1016_MONOMER, MmarC7_1283, MetaCyc_GHHL_1323_MONOMER, MmarC7_1048, MetaCyc_GHHL_1077_MONOMER, MmarC7_0997, MmarC7_1259, MetaCyc_GHHL_1299_MONOMER